Biotin metabolism in Staphylococcus intermedius
Subsystem of 1285.5 (emmamglass/ProbioticsAndWomensHealth), a genome-scale metabolic model of Staphylococcus intermedius. It holds 7 reactions and 8 genes.
The model file names no subsystems; reactions are grouped by the subsystem or pathway that their identifiers have in BiGG, VMH, KEGG or MetaCyc, so a group may be only a fragment of its pathway.
The model names genes by KEGG entries, such as wgl:WIGMOR_0162. These are probably homologs, not this organism's own genes.

1. Pimelyl-[Acyl-Carrier Protein] Methyl Ester Hydrolase (rxn16573_c), EC 3.1.1.85
   O-[S-(6-methoxycarbonylhexanoyl)pantetheine-4'-phosphoryl]-L-serine(1-) residue + H2O <-> 7-Hydroxy-7-oxoheptanoyl-[acyl-carrier protein] + Methanol  (cytosol)
   Genes: wgl:WIGMOR_0162

2. 6-Carboxyhyxanoate:CoA ligase (AMP-forming) (rxn02296_c), EC 6.2.1.14
   Pimelate + ATP + CoA -> Pimeloyl-CoA + PPi + AMP + H+  (cytosol)
   Genes: sdp:NCTC12225_00148

3. 6-Carboxyhexanoyl-Coa:L-Alanine C-Carboxyhexanoyltransferase (Decarboxylating) (rxn02297_c), EC 2.3.1.47
   L-Alanine + Pimeloyl-CoA + H+ <-> 8-Amino-7-oxononanoate + CoA + CO2  (cytosol)
   Genes: ssd:SPSINT_2337

4. 7,8-diaminonanoate transaminase (rxn27779_c), EC 2.6.1.62
   S-Adenosyl-L-methionine + 8-Amino-7-oxononanoate <-> S-Adenosyl-4-methylthio-2-oxobutanoate + 7-8-Diaminononanoate  (cytosol)
   Genes: sdp:NCTC12225_00146

5. 7,8-Diaminononanoate:carbon-dioxide cyclo-ligase (rxn27785_c), EC 6.3.3.3
   7-8-Diaminononanoate + ATP + CO2 -> Dethiobiotin + ADP + Phosphate + 3 H+  (cytosol)
   Genes: sdt:SPSE_0123 or sgl:SG1466

6. Biotin:CoA ligase (AMP-forming) (rxn00792_c), EC 6.2.1.11, 6.3.4.10, 6.3.4.11
   BIOT + ATP -> Biotinyl-5-AMP + PPi  (cytosol)
   Genes: ssd:SPSINT_1159 or wci:WS105_0555

7. Biotinyl-5'-AMP:apo-[carboxylase] ligase (AMP-forming) (rxn06864_c), EC 6.3.4.10, 6.3.4.11, 6.3.4.15
   Apo-[carboxylase] + Biotinyl-5-AMP <-> AMP + 2 H+ + Holo-[carboxylase]  (cytosol)
   Genes: ssd:SPSINT_1159 or wci:WS105_0555

Genes: ssd:SPSINT_2337, wgl:WIGMOR_0162, sdt:SPSE_0123, sgl:SG1466, sdp:NCTC12225_00148, ssd:SPSINT_1159, wci:WS105_0555, sdp:NCTC12225_00146